GCA_010669225.1 (dienerlab/2026_strain_course): reductive acetyl coenzyme A pathway I (homoacetogenic bacteria)
Organism: an organism or community that the file does not name
3 reactions and 2 genes.

- ATP + Formate + Tetrahydrofolate → Phosphate + ADP + 10-Formyltetrahydrofolate in the cytosol. Formate:tetrahydrofolate ligase (ADP-forming) (EC 6.3.4.3), encoded by CP048627_1_545.
- H2O + 5-10-Methenyltetrahydrofolate ⇌ H+ + 10-Formyltetrahydrofolate in the cytosol. 5,10-Methenyltetrahydrofolate 5-hydrolase(decyclizing) (EC 3.5.4.9), encoded by CP048627_1_546.
- NADP + 5-10-Methylenetetrahydrofolate ⇌ NADPH + 5-10-Methenyltetrahydrofolate in the cytosol. 5,10-methylenetetrahydrofolate:NADP+ oxidoreductase (EC 1.5.1.5), encoded by CP048627_1_546.